One subsystem of iGC535_Phenol (cristalzucsd/Nitrosomonaseuropaea), a genome-scale metabolic model of an organism or community that the file does not name: 39 reactions and 28 genes.
The model file names no subsystems; reactions are grouped by the subsystem or pathway that their identifiers have in BiGG, VMH, KEGG or MetaCyc, so a group may be only a fragment of its pathway.

- O2 [periplasm] <-> O2 [cytosol]. O2 transport via diffusion (periplasm), spontaneous (no gene).
- ATP [cytosol] + Cu+ [cytosol] + H2O [cytosol] -> ADP [cytosol] + Cu+ [periplasm] + H+ [cytosol] + Phosphate [cytosol]. Copper (Cu +1) ABC transporter (periplasm) (EC 3.6.3.54), encoded by ALW85_RS06320.
- 4 Fe2+ + 4 H+ + O2 -> 4 Fe3+ + 2 H2O in the periplasm. Ferroxidase (EC 1.16.3.1), encoded by ALW85_RS04515.
- ATP [cytosol] + Fe3+ [periplasm] + H2O [cytosol] -> ADP [cytosol] + Fe3+ [cytosol] + H+ [cytosol] + Phosphate [cytosol]. Iron (III) transport via ABC system (periplasm to cytoplasm) (EC 3.6.3.30), encoded by ALW85_RS05365 and ALW85_RS05370 and ALW85_RS03035.
- ATP [cytosol] + H2O [cytosol] + Molybdate [periplasm] -> ADP [cytosol] + H+ [cytosol] + Molybdate [cytosol] + Phosphate [cytosol]. Molybdate transport via ABC system (periplasm) (EC 3.6.3.29), encoded by ALW85_RS03035 and ALW85_RS03045 and ALW85_RS03040 and ALW85_RS03065.
- ATP [cytosol] + H2O [cytosol] + Phosphate [periplasm] -> ADP [cytosol] + H+ [cytosol] + 2 Phosphate [cytosol]. Phosphate transport via ABC system (uptake, periplasm) (EC 3.6.3.27), encoded by ALW85_RS05215 and ALW85_RS05220 and ALW85_RS05210 and ALW85_RS02805.
- ATP [cytosol] + H2O [cytosol] + Selenate [periplasm] -> ADP [cytosol] + H+ [cytosol] + Phosphate [cytosol] + Selenate [cytosol]. Selenatenate transport via ABC system (periplasm), encoded by ALW85_RS03040 and ALW85_RS03035 and ALW85_RS03065 and ALW85_RS03045.
- ATP [cytosol] + H2O [cytosol] + Selenite [periplasm] -> ADP [cytosol] + H+ [cytosol] + Phosphate [cytosol] + Selenite [cytosol]. Selenite ABC transporter (periplasm), encoded by ALW85_RS03040 and ALW85_RS03035 and ALW85_RS03065 and ALW85_RS03045.
- ATP [cytosol] + H2O [cytosol] + Sulfate [periplasm] -> ADP [cytosol] + H+ [cytosol] + Phosphate [cytosol] + Sulfate [cytosol]. Sulfate transport via ABC system (periplasm) (EC 3.6.3.25), encoded by ALW85_RS03035.
- ATP [cytosol] + H2O [cytosol] + Thiosulfate [periplasm] -> ADP [cytosol] + H+ [cytosol] + Phosphate [cytosol] + Thiosulfate [cytosol]. Thiosulfate transport via ABC system (periplasm) (EC 3.6.3.25), encoded by ALW85_RS03035.
- Cadmium [cytosol] + H+ [periplasm] -> Cadmium [periplasm] + H+ [cytosol]. Cadmium (Cd+2) transport out via proton antiport (periplasm), encoded by ALW85_RS04350.
- Ammonium [periplasm] <-> Ammonium [cytosol]. Ammonia reversible transport (periplasm), encoded by ALW85_RS02365.
- Nitric oxide [periplasm] <-> Nitric oxide [cytosol]. NO transport (diffusion), no gene assigned.
- Nitrous oxide [periplasm] <-> Nitrous oxide [cytosol]. Nitrious oxide transport (diffusion), no gene assigned.
- ATP [cytosol] + Fe2+ [periplasm] + H2O [cytosol] -> ADP [cytosol] + Fe2+ [cytosol] + H+ [cytosol] + Phosphate [cytosol]. Iron (II) transport via ABC system (periplasm), encoded by ALW85_RS09740.
- ATP [cytosol] + H2O [cytosol] + Magnesium [periplasm] -> ADP [cytosol] + H+ [cytosol] + Magnesium [cytosol] + Phosphate [cytosol]. Magnesium (Mg+2) ABC transporter (ubtake, periplasm) (EC 3.6.3.2), encoded by ALW85_RS03245.
- 2 H+ [cytosol] + Magnesium [periplasm] <-> 2 H+ [periplasm] + Magnesium [cytosol]. Magnesium (Mg+2) transport in/out via proton antiport (periplasm), no gene assigned.
- ATP [cytosol] + Cadmium [cytosol] + H2O [cytosol] -> ADP [cytosol] + Cadmium [periplasm] + H+ [cytosol] + Phosphate [cytosol]. Cadmium (Cd+2) ABC transporter (periplasm) (EC 3.6.3.3, 3.6.3.46), encoded by ALW85_RS06320.
- H+ [periplasm] + Sodium [cytosol] -> H+ [cytosol] + Sodium [periplasm]. Sodium transport out via proton antiport (cytoplasm to periplasm), encoded by ALW85_RS03160.
- H+ [periplasm] + Sulfate [periplasm] -> H+ [cytosol] + Sulfate [cytosol]. Sulfate transport in via proton symport (periplasm to cytoplasm), no gene assigned.
- Calcium [cytosol] + Sodium [periplasm] <-> Calcium [periplasm] + Sodium [cytosol]. Calcium / sodium antiporter (1:1), no gene assigned.
- Fe2+ [periplasm] -> Fe2+ [cytosol]. Iron (+2) transport in via permease (no H+), no gene assigned.
- Magnesium [periplasm] -> Magnesium [cytosol]. Magnesium (+2) transport in via diffusion, encoded by ALW85_RS08525.
- 2 Chloride [periplasm] + H+ [cytosol] -> 2 Chloride [cytosol] + H+ [periplasm]. Chloride transport out via proton antiport (2:1) (periplasm), no gene assigned.
- H+ [periplasm] + Phosphate [periplasm] -> H+ [cytosol] + Phosphate [cytosol]. Phosphate reversible transport via symport (periplasm), encoded by ALW85_RS08520.
- H+ [periplasm] + Potassium [periplasm] -> H+ [cytosol] + Potassium [cytosol]. Potassium transport in via proton symport (periplasm), encoded by ALW85_RS09560 and ALW85_RS09565.
- H+ [periplasm] + Potassium [cytosol] -> H+ [cytosol] + Potassium [periplasm]. Potassium transport out via proton antiport (periplasm), encoded by ALW85_RS09900 and ALW85_RS09905 and ALW85_RS09910 and ALW85_RS09915 and ALW85_RS09920 and ALW85_RS09925.
- ATP [cytosol] + H2O [cytosol] + Potassium [periplasm] -> ADP [cytosol] + H+ [cytosol] + Potassium [cytosol] + Phosphate [cytosol]. Potassium ABC transporter (periplasm) (EC 3.6.3.10, 3.6.3.12), encoded by ALW85_RS06320.
- Co2+ [cytosol] + H+ [periplasm] -> Co2+ [periplasm] + H+ [cytosol]. Cobalt (Co+2) transport out via proton antiport (periplasm), encoded by ALW85_RS04350.
- Co2+ [periplasm] -> Co2+ [cytosol]. Cobalt transport in via permease (no H+), no gene assigned.
- ATP [cytosol] + Co2+ [cytosol] + H2O [cytosol] -> ADP [cytosol] + Co2+ [periplasm] + H+ [cytosol] + Phosphate [cytosol]. Cobalt (Co+2) ABC transporter (periplasm), encoded by ALW85_RS06320.
- H+ [periplasm] + Manganese [cytosol] -> H+ [cytosol] + Manganese [periplasm]. Manganese (Mn+2) transport out via proton antiport (periplasm), encoded by ALW85_RS04350.
- Manganese [periplasm] -> Manganese [cytosol]. Manganese transport in via permease (no H+), no gene assigned.
- H+ [periplasm] + Zinc [cytosol] -> H+ [cytosol] + Zinc [periplasm]. Zinc (Zn+2) transport out via proton antiport (periplasm), encoded by ALW85_RS04350.
- ATP [cytosol] + H2O [cytosol] + Zinc [periplasm] -> ADP [cytosol] + H+ [cytosol] + Phosphate [cytosol] + Zinc [cytosol]. Zinc (Zn+2) transport via ABC system (periplasm) (EC 3.6.3.5), encoded by ALW85_RS03840.
- ATP [cytosol] + H2O [cytosol] + Zinc [cytosol] -> ADP [cytosol] + H+ [cytosol] + Phosphate [cytosol] + Zinc [periplasm]. Zinc (Zn+2) ABC transporter, efflux (periplasm) (EC 3.6.3.5), encoded by ALW85_RS06320.
- Zinc [periplasm] -> Zinc [cytosol]. Zinc transport in via permease (no H+), no gene assigned.
- ATP [cytosol] + Copper [cytosol] + H2O [cytosol] -> ADP [cytosol] + Copper [periplasm] + H+ [cytosol] + Phosphate [cytosol]. Copper (Cu+2) ABC transporter (periplasm) (EC 3.6.3, 3.6.3.4), encoded by ALW85_RS06320.
- Copper [periplasm] -> Copper [cytosol]. Copper transport in via permease (no H+), no gene assigned.

Subsystem: Inorganic Ion Transport and Metabolism